succinate to cytochrome bd oxidase electron transfer in an organism or community that the file does not name
Subsystem of akk_GCF_023516715.1 (Zhangjyfree/fast-mic-manuscript), a genome-scale metabolic model of an organism or community that the file does not name. It holds 8 reactions and 3 genes.

1. ubiquinol oxidase, EC 7.1.1.7
   4 H+ [cytosol] + O2 [cytosol] + 2 Ubiquinol-8 [cytosol] => 2 H2O [cytosol] + 4 H+ [extracellular space] + 2 Ubiquinone-8 [cytosol]
   Genes: NZ_JAMGSI010000001_1_512 and NZ_JAMGSI010000001_1_513

2. fumarate reductase, EC 1.3.5.1
   Fumarate + Menaquinol 8 => Succinate + Menaquinone 8  (cytosol)
   Genes: NZ_JAMGSI010000002_1_191

3. fumarate reductase complex (i.e. FRD, involved in anaerobic respiration, repressed in aerobic respiration), EC 1.3.5.1
   Succinate + Ubiquinone-8 => Fumarate + Ubiquinol-8  (cytosol)
   Genes: NZ_JAMGSI010000002_1_191

4. fumarate reductase, EC 1.3.5.1
   Fumarate + 2-Demethylmenaquinol 8 => Succinate + 2-Demethylmenaquinone 8  (cytosol)
   Genes: NZ_JAMGSI010000002_1_191

5. Succinic dehydrogenase, EC 1.3.5.1
   Succinate + Ubiquinone-6 => Fumarate + Ubiquinol-6  (cytosol)
   Genes: NZ_JAMGSI010000002_1_191

6. fumarate reductase, EC 1.3.5.1
   Fumarate + Menaquinol6 => Succinate + Menaquinone6  (cytosol)
   Genes: NZ_JAMGSI010000002_1_191

7. succinate dehydrogenase (menaquinol 7:0 proton), EC 1.3.5.1
   Fumarate [cytosol] + mql7 [extracellular space] <=> Succinate [cytosol] + Menaquinone 7 [extracellular space]
   Genes: NZ_JAMGSI010000002_1_191

8. succinate dehydrogenase (methylmenaquinol 7: 0proton), EC 1.3.5.1
   Fumarate [cytosol] + methymenaquinol 7 [extracellular space] => Succinate [cytosol] + methylmenaquinone 7 [extracellular space]
   Genes: NZ_JAMGSI010000002_1_191